beta-Alanine metabolism in Pectobacterium carotovorum
Subsystem of 554.0 (lanl/friendlyNets), a genome-scale metabolic model of Pectobacterium carotovorum. It holds 3 reactions and 3 genes.
The model file names no subsystems; reactions are grouped by the subsystem or pathway that their identifiers have in BiGG, VMH, KEGG or MetaCyc, so a group may be only a fragment of its pathway.

1. L-aspartate 1-carboxy-lyase (beta-alanine-forming), EC 4.1.1.11, 4.1.1.15
   L-Aspartate + H+ → beta-Alanine + CO2  (cytosol)
   Genes: WP_015841288.1

2. 3-aminopropanal:NAD+ oxidoreductase, EC 1.2.1.-, 1.2.1.19, 1.2.1.3
   NADH + 2 H+ + beta-Alanine ⇌ 3-Aminopropanal + H2O + NAD  (cytosol)
   Genes: WP_180778794.1

3. (R)-Pantoate:beta-alanine ligase (AMP-forming), EC 6.3.2.1
   ATP + beta-Alanine + Pantoate → PPi + AMP + 2 H+ + PAN  (cytosol)
   Genes: WP_015841287.1